One subsystem of GCA_001077535.2 (dienerlab/2026_strain_course), a genome-scale metabolic model of an organism or community that the file does not name: 8 reactions and 6 genes.

1. 4-hydroxybutanoyl-CoA hydro-lyase, EC 4.2.1.120
   4-Hydroxybutyryl-CoA → H2O + 3-Butenoyl-CoA  (cytosol)
   Genes: CP011968_1_2292

2. acyl-CoA oxidase (octadecanoyl-CoA), peroxisomal, EC 1.3.3.6
   H+ + O2 + strcoa → H2O2 + (2E)-Octadecenoyl-CoA  (cytosol)
   Genes: CP011968_1_1023 or CP011968_1_2063 or CP011968_1_851

3. acyl-CoA oxidase (hexadecanoyl-CoA), peroxisomal, EC 1.3.3.6
   O2 + Palmitoyl-CoA → H2O2 + (2E)-Hexadecenoyl-CoA  (cytosol)
   Genes: CP011968_1_1023 or CP011968_1_2063 or CP011968_1_851

4. acyl-CoA oxidase, EC 1.3.3.6
   O2 + Myristoyl-CoA → H2O2 + (2E)-Tetradecenoyl-CoA  (cytosol)
   Genes: CP011968_1_1023 or CP011968_1_2063 or CP011968_1_851

5. acyl-CoA oxidase (dodecanoyl-CoA), peroxisomal, EC 1.3.3.6
   O2 + Lauroyl-CoA → H2O2 + (2E)-Dodecenoyl-CoA  (cytosol)
   Genes: CP011968_1_1023 or CP011968_1_2063 or CP011968_1_851

6. acyl-CoA oxidase (decanoyl-CoA), peroxisomal, EC 1.3.3.6
   O2 + Decanoyl-CoA → H2O2 + (2E)-Decenoyl-CoA  (cytosol)
   Genes: CP011968_1_1023 or CP011968_1_2063 or CP011968_1_851

7. succinate-semialdehyde:NADP+ oxidoreductase (CoA-acylating), EC 1.2.1.76
   H+ + NADPH + Succinyl-CoA ⇌ NADP + CoA + 4-Oxobutanoate  (cytosol)
   Genes: CP011968_1_1854 or CP011968_1_2293

8. 4-hydroxybutanoyl-CoA dehydratase, EC 4.2.1.120
   4-Hydroxybutyryl-CoA → H2O + Crotonyl-CoA  (cytosol)
   Genes: CP011968_1_2292

Subsystem: crotonyl-CoA/ethylmalonyl-CoA/hydroxybutyryl-CoA cycle (engineered)